A KEGG organism pathway
Organism: Escherichia coli W (Prokaryotes > Bacteria > Enterobacteria > Escherichia) (part 6 of 10)
Genes are placed on KEGG's reference pathway by orthology. The organism may not use every step.

[Reaction sequence 88 (genes listed for only part of it)]
9) From the product of step 7: D-Erythrose 4-phosphate + D-Fructose 6-phosphate <=> Sedoheptulose 7-phosphate + D-Glyceraldehyde 3-phosphate. Reaction R08575 (talB, talA), as in step 7 of reaction sequence 6.
10) From the product of step 8: Sedoheptulose 1,7-bisphosphate <=> Sedoheptulose 7-phosphate. Reaction R01845. No gene is listed for this step.
11) Sedoheptulose 7-phosphate + D-Glyceraldehyde 3-phosphate <=> D-Ribose 5-phosphate + D-Xylulose 5-phosphate. Reaction R01641 (tktB, tktA), as in step 6 of reaction sequence 6.
12) D-Ribose 5-phosphate <=> D-Ribulose 5-phosphate. Reaction R01056 (rpiA, WFL_21650), as in step 5 of reaction sequence 6.
13) From the product of step 11: D-Xylulose 5-phosphate <=> D-Ribulose 5-phosphate. Reaction R01529 (rpe), as in step 4 of reaction sequence 6.
14) D-Ribulose 5-phosphate <=> D-Ribulose 1,5-bisphosphate. ATP + D-Ribulose 5-phosphate <=> ADP + D-Ribulose 1,5-bisphosphate (R01523, EC 2.7.1.19). Catalysed by phosphoribulokinase: prkB (WFL_17635).

[Reaction sequence 89 (genes listed for only part of it)]
1) Acetyl-CoA <=> Pyruvate. Reaction R01196 (WFL_07380), as in the alternative to steps 1-3 of reaction sequence 65. Alternatively: Reaction R10866 (WFL_07380), as in the alternative to steps 1-3 of reaction sequence 65.
2) Pyruvate <=> Phosphoenolpyruvate. ATP + Pyruvate + H2O <=> AMP + Phosphoenolpyruvate + Orthophosphate (R00199, EC 2.7.9.2). Catalysed by pyruvate, water dikinase: pps (WFL_09165).
3) Phosphoenolpyruvate <=> Oxaloacetate. Orthophosphate + Oxaloacetate <=> H2O + Phosphoenolpyruvate + CO2 (R00345, EC 4.1.1.31). Catalysed by phosphoenolpyruvate carboxylase: ppc (WFL_21035).
4) Oxaloacetate <=> (S)-Malate. Reaction R00342 (mdh), as in step 10 of reaction sequence 4.
5) (S)-Malate <=> Fumarate. Reaction R01082 (WFL_09025, fumA, fumB, fumC, yggD), as in step 9 of reaction sequence 4.
6) Fumarate <=> Succinate. Reaction R02164 (sdhA, sdhB, sdhC, sdhD, frdA, frdB, frdC, frdD), as in step 8 of reaction sequence 4.
7) Succinate <=> Succinyl-CoA. Reaction R00405 (sucD, sucC), as in step 7 of reaction sequence 4.
8) Succinyl-CoA <=> 2-Oxoglutarate. Reaction R01197. No gene is listed for this step.
9) 2-Oxoglutarate <=> Isocitrate. Reaction R00267 (icd), as in step 3 of reaction sequence 4.
10) Isocitrate <=> cis-Aconitate. Reaction R01900 (ybhJ, acnA, acnB), as in step 2 of reaction sequence 4.
11) cis-Aconitate <=> Citrate. Reaction R01325 (ybhJ, acnA, acnB), as in step 2 of reaction sequence 4.
12) Citrate <=> (3S)-Citryl-CoA. Reaction R01322. No gene is listed for this step.
13) (3S)-Citryl-CoA <=> Oxaloacetate + Acetyl-CoA. Reaction R00354. No gene is listed for this step.

[Reaction sequence 90 (genes listed for only part of it)]
1) Cob(II)yrinate a,c diamide <=> Adenosyl cobyrinate a,c diamide. 2 ATP + 2 Cob(II)yrinate a,c diamide + [Reduced NADPH---hemoprotein reductase] <=> 2 Triphosphate + 2 Adenosyl cobyrinate a,c diamide + [Oxidized NADPH---hemoprotein reductase] (R12184, EC 2.5.1.17). Catalysed by cob(I)alamin adenosyltransferase: btuR (WFL_06630).
2) Adenosyl cobyrinate a,c diamide <=> Adenosyl cobyrinate hexaamide. Reaction R05225. No gene is listed for this step.
3) Adenosyl cobyrinate hexaamide <=> Adenosyl cobinamide. Reaction R07302. No gene is listed for this step.
4) Adenosyl cobinamide <=> Adenosyl cobinamide phosphate. Adenosyl cobinamide + ATP <=> Adenosyl cobinamide phosphate + ADP (R05221, EC 2.7.1.156). Catalysed by adenosylcobinamide kinase / adenosylcobinamide-phosphate guanylyltransferase: cobU (WFL_10600). Alternatively: Adenosyl cobinamide + GTP <=> Adenosyl cobinamide phosphate + GDP (R06558, EC 2.7.1.156). Catalysed by adenosylcobinamide kinase / adenosylcobinamide-phosphate guanylyltransferase: cobU.
5) Adenosyl cobinamide phosphate <=> Adenosine-GDP-cobinamide. Adenosyl cobinamide phosphate + GTP <=> Adenosine-GDP-cobinamide + Diphosphate (R05222, EC 2.7.7.62). Catalysed by adenosylcobinamide kinase / adenosylcobinamide-phosphate guanylyltransferase: cobU.
6) New starting compound: Dimethylbenzimidazole <=> N1-(5-Phospho-alpha-D-ribosyl)-5,6-dimethylbenzimidazole. Nicotinate D-ribonucleotide + Dimethylbenzimidazole <=> Nicotinate + N1-(5-Phospho-alpha-D-ribosyl)-5,6-dimethylbenzimidazole + H+ (R04148, EC 2.4.2.21). Catalysed by nicotinate-nucleotide--dimethylbenzimidazole phosphoribosyltransferase: cobT (WFL_10590).
7) N1-(5-Phospho-alpha-D-ribosyl)-5,6-dimethylbenzimidazole <=> alpha-Ribazole. N1-(5-Phospho-alpha-D-ribosyl)-5,6-dimethylbenzimidazole + H2O <=> alpha-Ribazole + Orthophosphate (R04594, EC 3.1.3.73). Catalysed by alpha-ribazole phosphatase: cobC (WFL_03440).
8) Adenosine-GDP-cobinamide + alpha-Ribazole <=> Cobamide coenzyme. Cobamide coenzyme + GMP <=> Adenosine-GDP-cobinamide + alpha-Ribazole (R05223, EC 2.7.8.26). Catalysed by adenosylcobinamide-GDP ribazoletransferase: cobS (WFL_10595).

[Reaction sequence 91 (genes listed for only part of it)]
1) Uracil <=> 5,6-Dihydrouracil. 5,6-Dihydrouracil + NAD+ <=> Uracil + NADH + H+ (R00977, EC 1.3.1.1). Catalysed by dihydropyrimidine dehydrogenase (NAD+) subunit PreT: yeiT (WFL_11480); dihydropyrimidine dehydrogenase (NAD+) subunit PreA: yeiA (WFL_11485).
2) 5,6-Dihydrouracil <=> 3-Ureidopropionate. 5,6-Dihydrouracil + H2O <=> 3-Ureidopropionate (R02269, EC 3.5.2.2). Catalysed by dihydropyrimidinase: hyuA (WFL_15265).
3) 3-Ureidopropionate <=> beta-Alanine. Reaction R00905. No gene is listed for this step.
4) New starting compound: Thymine <=> (R)-5,6-Dihydrothymine. (R)-5,6-Dihydrothymine + NAD+ <=> Thymine + NADH + H+ (R11026, EC 1.3.1.1). Catalysed by dihydropyrimidine dehydrogenase (NAD+) subunit PreT: yeiT; dihydropyrimidine dehydrogenase (NAD+) subunit PreA: yeiA.
5) (R)-5,6-Dihydrothymine <=> (R)-3-Ureidoisobutyrate. (R)-5,6-Dihydrothymine + H2O <=> (R)-3-Ureidoisobutyrate (R03055, EC 3.5.2.2). Catalysed by dihydropyrimidinase: hyuA.
6) (R)-3-Ureidoisobutyrate <=> (R)-3-Amino-2-methylpropanoate. Reaction R04666. No gene is listed for this step.

[Reaction sequence 92 (genes listed for only part of it)]
1) Tetrahydrofolate <=> 5,10-Methylenetetrahydrofolate. 5,10-Methylenetetrahydrofolate + Glycine + H2O <=> Tetrahydrofolate + L-Serine (R00945, EC 2.1.2.1). Catalysed by glycine hydroxymethyltransferase: glyA (WFL_13600).
2) 5,10-Methylenetetrahydrofolate <=> 5,10-Methenyltetrahydrofolate. 5,10-Methylenetetrahydrofolate + NADP+ <=> 5,10-Methenyltetrahydrofolate + NADPH (R01220, EC 1.5.1.5). Catalysed by methylenetetrahydrofolate dehydrogenase (NADP+) / methenyltetrahydrofolate cyclohydrolase: folD (WFL_02975).
3) 5,10-Methenyltetrahydrofolate <=> 10-Formyltetrahydrofolate. 5,10-Methenyltetrahydrofolate + H2O <=> 10-Formyltetrahydrofolate + H+ (R01655, EC 3.5.4.9). Catalysed by methylenetetrahydrofolate dehydrogenase (NADP+) / methenyltetrahydrofolate cyclohydrolase: folD.
4) 10-Formyltetrahydrofolate <=> Tetrahydrofolate. Reaction R00943. No gene is listed for this step.

[Reaction sequence 93 (genes listed for only part of it)]
1) Pyruvate <=> (R)-2-Methylmalate. Reaction R07399. No gene is listed for this step.
2) (R)-2-Methylmalate <=> 2-Methylmaleate. (R)-2-Methylmalate <=> 2-Methylmaleate + H2O (R03896, EC 4.2.1.35). Catalysed by 3-isopropylmalate/(R)-2-methylmalate dehydratase large subunit: leuC; 3-isopropylmalate/(R)-2-methylmalate dehydratase small subunit: leuD.
3) 2-Methylmaleate <=> D-erythro-3-Methylmalate. 2-Methylmaleate + H2O <=> D-erythro-3-Methylmalate (R03898, EC 4.2.1.35). Catalysed by 3-isopropylmalate/(R)-2-methylmalate dehydratase large subunit: leuC; 3-isopropylmalate/(R)-2-methylmalate dehydratase small subunit: leuD.
4) D-erythro-3-Methylmalate <=> 2-Oxobutanoate. 2-Oxobutanoate + CO2 + NADH + H+ <=> D-erythro-3-Methylmalate + NAD+ (R00994, EC 1.1.1.85). Catalysed by 3-isopropylmalate dehydrogenase: leuB.

[Reaction sequence 94 (genes listed for only part of it)]
1) L-Methionine <=> S-Adenosyl-L-methionine. Orthophosphate + Diphosphate + S-Adenosyl-L-methionine <=> ATP + L-Methionine + H2O (R00177, EC 2.5.1.6). Catalysed by S-adenosylmethionine synthetase: metK (WFL_15630).
2) S-Adenosyl-L-methionine <=> S-Adenosyl-L-homocysteine. Reaction R10404. No gene is listed for this step.
3) S-Adenosyl-L-homocysteine <=> S-Ribosyl-L-homocysteine. S-Adenosyl-L-homocysteine + H2O <=> S-Ribosyl-L-homocysteine + Adenine (R00194, EC 3.2.2.9). Catalysed by adenosylhomocysteine nucleosidase: mtn (WFL_00775).
4) S-Ribosyl-L-homocysteine <=> L-Homocysteine. S-Ribosyl-L-homocysteine <=> (S)-4,5-Dihydroxypentane-2,3-dione + L-Homocysteine (R01291, EC 4.4.1.21). Catalysed by S-ribosylhomocysteine lyase: luxS (WFL_14100).
5) L-Homocysteine <=> L-Cystathionine. Reaction R10305. No gene is listed for this step.
6) L-Cystathionine <=> L-Cysteine. Reaction R01001. No gene is listed for this step.

[Reaction sequence 95 (genes listed for only part of it)]
1) Sedoheptulose 7-phosphate <=> D-glycero-alpha-D-manno-Heptose 7-phosphate (R09769, EC 5.3.1.28). Catalysed by D-sedoheptulose 7-phosphate isomerase: lpcA.
2) D-glycero-alpha-D-manno-Heptose 7-phosphate <=> D-glycero-alpha-D-manno-Heptose 1,7-bisphosphate. Reaction R09770. No gene is listed for this step.
3) D-glycero-alpha-D-manno-Heptose 1,7-bisphosphate <=> D-glycero-alpha-D-manno-Heptose 1-phosphate. D-glycero-alpha-D-manno-Heptose 1,7-bisphosphate + H2O <=> D-glycero-alpha-D-manno-Heptose 1-phosphate + Orthophosphate (R09771, EC 3.1.3.83). Catalysed by D-glycero-D-manno-heptose 1,7-bisphosphate phosphatase: gmhB.
4) D-glycero-alpha-D-manno-Heptose 1-phosphate <=> GDP-D-glycero-alpha-D-manno-heptose. Reaction R09772. No gene is listed for this step.

[Further reactions]
  3-Hydroxypropionyl-CoA <=> Propenoyl-CoA. 3-Hydroxypropionyl-CoA <=> Propenoyl-CoA + H2O (R03045, EC 4.2.1.17). Catalysed by enoyl-CoA hydratase: paaF; 3-hydroxyacyl-CoA dehydrogenase / enoyl-CoA hydratase / 3-hydroxybutyryl-CoA epimerase: fadJ; 3-hydroxyacyl-CoA dehydrogenase / enoyl-CoA hydratase / 3-hydroxybutyryl-CoA epimerase / enoyl-CoA isomerase: fadB.
  Propenoyl-CoA <=> Propanoyl-CoA. Propanoyl-CoA + NADP+ <=> Propenoyl-CoA + NADPH + H+ (R00919, EC 1.3.1.-). Catalysed by acrylyl-CoA reductase (NADPH): yhdH (WFL_17220).
  (R)-Methylmalonyl-CoA <=> Succinyl-CoA (R00833, EC 5.4.99.2). Catalysed by methylmalonyl-CoA mutase: scpA (WFL_15485).
  2-Hydroxymuconate <=> gamma-Oxalocrotonate (R03966, EC 5.3.2.6). Catalysed by 4-oxalocrotonate tautomerase: pptA (WFL_07775).
  2-Hydroxy-5-methyl-cis,cis-muconate <=> 2-Oxo-5-methyl-cis-muconate (R05389, EC 5.3.2.6). Catalysed by 4-oxalocrotonate tautomerase: pptA.
  3-Oxo-OPC8-CoA <=> OPC6-CoA. OPC6-CoA + Acetyl-CoA <=> CoA + 3-Oxo-OPC8-CoA (R07891, EC 2.3.1.16). Catalysed by acetyl-CoA acyltransferase: fadI, fadA.
  3-Oxo-OPC6-CoA <=> OPC4-CoA. OPC4-CoA + Acetyl-CoA <=> CoA + 3-Oxo-OPC6-CoA (R07895, EC 2.3.1.16). Catalysed by acetyl-CoA acyltransferase: fadI, fadA.
  3-Oxo-OPC4-CoA <=> (+)-7-Isojasmonic acid CoA. (+)-7-Isojasmonic acid CoA + Acetyl-CoA <=> CoA + 3-Oxo-OPC4-CoA (R07899, EC 2.3.1.16). Catalysed by acetyl-CoA acyltransferase: fadI, fadA.
  2-Oxoglutarate <=> L-Glutamate. L-Glutamate + NADP+ + H2O <=> 2-Oxoglutarate + Ammonia + NADPH + H+ (R00248, EC 1.4.1.13, 1.4.1.4). Catalysed by glutamate dehydrogenase (NADP+): gdhA (WFL_09470); glutamate synthase (NADPH) large chain: gltB (WFL_17045); glutamate synthase (NADPH) small chain: gltD (WFL_17050).
  5'-Methylthioadenosine <=> 5-Methylthio-D-ribose. 5'-Methylthioadenosine + H2O <=> Adenine + 5-Methylthio-D-ribose (R01401, EC 3.2.2.9). Catalysed by adenosylhomocysteine nucleosidase: mtn.
  5'-Methylthioadenosine <=> S-Methyl-5-thio-D-ribose 1-phosphate. 5'-Methylthioadenosine + Orthophosphate <=> Adenine + S-Methyl-5-thio-D-ribose 1-phosphate (R01402, EC 2.4.2.28). Catalysed by purine-nucleoside/S-methyl-5'-thioadenosine phosphorylase / adenosine deaminase: WFL_13795.
  4-Methylthio-2-oxobutanoic acid <=> L-Methionine. 4-Methylthio-2-oxobutanoic acid + L-Glutamate <=> L-Methionine + 2-Oxoglutarate (R07396, EC 2.6.1.57). Catalysed by aromatic-amino-acid transaminase: tyrB.
  trans-Anhydromevalonate 5-phosphate <=> Isopentenyl phosphate. trans-Anhydromevalonate 5-phosphate <=> Isopentenyl phosphate + CO2 (R12895, EC 4.1.1.126). Catalysed by flavin prenyltransferase: ubiX, WFL_14380.
  L-Lysine <=> D-Lysine (R00460, EC 5.1.1.10). Catalysed by amino-acid racemase: ygeA (WFL_15055).
  2-Oxoadipate <=> (R)-2-Hydroxyglutarate. 2-Oxoadipate + Oxygen <=> (R)-2-Hydroxyglutarate + CO2 (R13011, EC 1.13.11.93). Catalysed by 2-oxoadipate dioxygenase/decarboxylase: WFL_07580.
  (R)-2-Hydroxyglutarate <=> 2-Oxoglutarate (R13036, EC 1.1.-.-). Catalysed by (R)-2-hydroxyglutarate dehydrogenase: ydiJ (WFL_09085).
  Hydroxypyruvate <=> D-Glycerate. D-Glycerate + NAD+ <=> Hydroxypyruvate + NADH + H+ (R01388, EC 1.1.1.81). Catalysed by glyoxylate/hydroxypyruvate/2-ketogluconate reductase: ghrB (WFL_18680); glyoxylate/hydroxypyruvate reductase: ghrA (WFL_05565).
  D-Glycerate <=> 2-Phospho-D-glycerate. D-Glycerate + ATP <=> 2-Phospho-D-glycerate + ADP (R08572, EC 2.7.1.165). Catalysed by glycerate 2-kinase: glxK (WFL_02900), garK (WFL_16595).
  2-Phosphoglycolate <=> Glycolate. 2-Phosphoglycolate + H2O <=> Glycolate + Orthophosphate (R01334, EC 3.1.3.18). Catalysed by phosphoglycolate phosphatase: gph (WFL_17780).
  Glycolate + Oxygen <=> Glyoxylate + Hydrogen peroxide (R00475, EC 1.1.3.15). Catalysed by glycolate dehydrogenase FAD-linked subunit: glcD (WFL_15855); glycolate dehydrogenase FAD-binding subunit: glcE (WFL_15850); glycolate dehydrogenase iron-sulfur subunit: glcF (WFL_15845).
  Hydroxypyruvate <=> D-Glycerate. D-Glycerate + NADP+ <=> Hydroxypyruvate + NADPH + H+ (R01392, EC 1.1.1.79, 1.1.1.81). Catalysed by glyoxylate/hydroxypyruvate/2-ketogluconate reductase: ghrB; glyoxylate/hydroxypyruvate reductase: ghrA.
  Uridine <=> alpha-D-Ribose 1-phosphate. Uridine + Orthophosphate <=> Uracil + alpha-D-Ribose 1-phosphate (R01876, EC 2.4.2.2, 2.4.2.3). Catalysed by uridine phosphorylase: udp (WFL_20160); purine/pyrimidine-nucleoside phosphorylase: WFL_02275.
  D-Ribulose 1-phosphate <=> Glycerone phosphate. D-Ribulose 1-phosphate <=> Glycerone phosphate + Glycolaldehyde (R12696, EC 4.1.2.17). Catalysed by L-fuculose-phosphate aldolase: fucA (WFL_14705).
  beta-D-Glucuronoside <=> D-Glucuronate. H2O + beta-D-Glucuronoside <=> D-Glucuronate + Alcohol (R01478, EC 3.2.1.31). Catalysed by beta-glucuronidase: uidA (WFL_08730).
  Xylitol <=> D-Xylulose. Xylitol + NAD+ <=> D-Xylulose + NADH + H+ (R01896, EC 1.1.1.14). Catalysed by L-iditol 2-dehydrogenase: ydjJ (WFL_09535).
  D-Xylulose <=> D-Xylulose 5-phosphate. ATP + D-Xylulose <=> ADP + D-Xylulose 5-phosphate (R01639, EC 2.7.1.17). Catalysed by xylulokinase: xylB (WFL_18740).
  (GlcA)2 (GlcNAc)1 (S)1 <=> (GlcA)1 (GlcNAc)1 (S)1. G13040 + H2O <=> G09660 + D-Glucuronate (R07818, EC 3.2.1.31). Catalysed by beta-glucuronidase: uidA.
  3,4-Dihydroxy-L-phenylalanine <=> 4,5-seco-Dopa. 3,4-Dihydroxy-L-phenylalanine + Oxygen <=> 4,5-seco-Dopa (R08836, EC 1.13.11.-). Catalysed by 4,5-DOPA dioxygenase extradiol: ygiD (WFL_16155).
  Coproporphyrin III <=> Fe-coproporphyrin III. Fe-coproporphyrin III + 2 H+ <=> Coproporphyrin III + Fe2+ (R11329, EC 4.99.1.9). Catalysed by protoporphyrin/coproporphyrin ferrochelatase: hemH.
  L-Leucine <=> 4-Methyl-2-oxopentanoate. L-Leucine + 2-Oxoglutarate <=> 4-Methyl-2-oxopentanoate + L-Glutamate (R01090, EC 2.6.1.42). Catalysed by branched-chain amino acid aminotransferase: ilvE.
  Oxaloacetate <=> L-Aspartate. L-Aspartate + 2-Oxoglutarate <=> Oxaloacetate + L-Glutamate (R00355, EC 2.6.1.1). Catalysed by aspartate aminotransferase: aspC.
  Pyruvate <=> L-Alanine. L-Alanine + 2-Oxoglutarate <=> Pyruvate + L-Glutamate (R00258, EC 2.6.1.2). Catalysed by alanine-synthesizing transaminase: yfbQ (WFL_12130).
  N-Acetyl-L-citrulline <=> L-Citrulline. N-Acetyl-L-citrulline + H2O <=> Acetate + L-Citrulline (R09107, EC 3.5.1.16). Catalysed by acetylornithine deacetylase: argE.
  Indoleglycerol phosphate <=> Indole. Indoleglycerol phosphate <=> Indole + D-Glyceraldehyde 3-phosphate (R02340, EC 4.2.1.20). Catalysed by tryptophan synthase alpha chain: trpA; tryptophan synthase beta chain: trpB.
  Acetate <=> Acetyl-CoA. ATP + Acetate + CoA <=> AMP + Diphosphate + Acetyl-CoA (R00235, EC 6.2.1.1). Catalysed by acetyl-CoA synthetase: acs (WFL_21565).
  CO2 <=> Formate. CO2 + Hydrogen <=> Formate (R12754, EC 1.17.98.5). Catalysed by formate dehydrogenase (hydrogenase) / hydrogen-dependent carbon dioxide reductase: fdhF2 (WFL_21615), fdhF1 (WFL_21620).
  5,10-Methylenetetrahydrofolate <=> 5-Methyltetrahydrofolate. 5-Methyltetrahydrofolate + NAD+ <=> 5,10-Methylenetetrahydrofolate + NADH + H+ (R07168, EC 1.5.1.54). Catalysed by methylenetetrahydrofolate reductase (NADH): metF (WFL_20965).
  Thiamin monophosphate <=> Thiamine. Thiamin monophosphate + H2O <=> Thiamine + Orthophosphate (R02135, EC 3.1.3.1, 3.1.3.100). Catalysed by alkaline phosphatase: phoA; ribosome biogenesis GTPase / thiamine phosphate phosphatase: rsgA (WFL_22010).
  5-Hydroxyisourate <=> 5-Hydroxy-2-oxo-4-ureido-2,5-dihydro-1H-imidazole-5-carboxylate. 5-Hydroxyisourate + H2O <=> 5-Hydroxy-2-oxo-4-ureido-2,5-dihydro-1H-imidazole-5-carboxylate (R06601, EC 3.5.2.17). Catalysed by 5-hydroxyisourate hydrolase: hiuH (WFL_10505).
  (S)-Allantoin <=> Allantoate. (S)-Allantoin + H2O <=> Allantoate (R02425, EC 3.5.2.5). Catalysed by allantoinase: allB (WFL_02890).
  L-Threonine <=> 2-Oxobutanoate. L-Threonine <=> 2-Oxobutanoate + Ammonia (R00996, EC 4.3.1.19). Catalysed by threonine dehydratase: tdcB (WFL_16550), ilvA (WFL_19870).
  7,8-Dihydroneopterin 3'-triphosphate <=> 6-Pyruvoyltetrahydropterin. 7,8-Dihydroneopterin 3'-triphosphate <=> 6-Pyruvoyltetrahydropterin + Triphosphate (R04286, EC 4.2.3.12). Catalysed by 6-pyruvoyltetrahydropterin/6-carboxytetrahydropterin synthase: sscR.
  N-Acetyl-D-mannosamine <=> N-Acetyl-D-mannosamine 6-phosphate. ATP + N-Acetyl-D-mannosamine <=> ADP + N-Acetyl-D-mannosamine 6-phosphate (R02705, EC 2.7.1.60). Catalysed by N-acylmannosamine kinase: nanK (WFL_17065).
  Ammonia <=> L-Glutamine. ATP + L-Glutamate + Ammonia <=> ADP + Orthophosphate + L-Glutamine (R00253, EC 6.3.1.2). Catalysed by glutamine synthetase: glnA (WFL_20335).
  (2R)-3-Sulfolactate <=> 3-Sulfopyruvate. (2R)-3-Sulfolactate + NAD+ <=> 3-Sulfopyruvate + NADH + H+ (R07136, EC 1.1.1.37). Catalysed by malate dehydrogenase: mdh.
  O-Phospho-L-homoserine <=> L-Threonine. O-Phospho-L-homoserine + H2O <=> L-Threonine + Orthophosphate (R01466, EC 4.2.3.1). Catalysed by threonine synthase: thrC (WFL_00020).
  Palmitoyl-CoA <=> 3-Dehydrosphinganine. Palmitoyl-CoA + L-Serine <=> 3-Dehydrosphinganine + CoA + CO2 (R01281, EC 2.3.1.50). Catalysed by serine palmitoyltransferase: WFL_15885.
  Reduced FMN <=> FMN. Reduced FMN + NAD+ <=> FMN + NADH + H+ (R05705, EC 1.5.1.36, 1.5.1.41). Catalysed by flavin reductase (NADH): hpaC (WFL_22915); NAD(P)H-flavin reductase: fre (WFL_20220).
  1-Dephospho-KDO2-lipid A <=> 1-PEtN-KDO2-lipid A. Phosphatidylethanolamine + 1-Dephospho-KDO2-lipid A <=> Diacylglycerol + 1-PEtN-KDO2-lipid A (R12202, EC 2.7.8.43). Catalysed by lipid A ethanolaminephosphotransferase: eptA (WFL_21765).
  L-Serine <=> Pyruvate. L-Serine <=> Pyruvate + Ammonia (R00220, EC 4.3.1.17, 4.3.1.19). Catalysed by L-serine dehydratase: sdaA (WFL_09745), sdaB (WFL_14690), tdcG (WFL_16525); threonine dehydratase: tdcB, ilvA.
  8-Amino-7-(carboxyamino)nonanoate <=> Dethiobiotin. 8-Amino-7-(carboxyamino)nonanoate + ATP <=> Dethiobiotin + ADP + Orthophosphate (R12934, EC 6.3.3.3). Catalysed by dethiobiotin synthetase: bioD, ynfK.
  Decaprenol phosphate + UDP-N-acetyl-D-glucosamine <=> GlcNAc-pyrophosphoryldecaprenol. UDP-N-acetyl-D-glucosamine + Decaprenol phosphate <=> UMP + GlcNAc-pyrophosphoryldecaprenol (R12075, EC 2.7.8.35). Catalysed by UDP-GlcNAc:undecaprenyl-phosphate/decaprenyl-phosphate GlcNAc-1-phosphate transferase: rfe (WFL_19930).
  S-Adenosyl-L-methionine <=> S-Adenosyl-L-homocysteine. S-Adenosyl-L-methionine + DNA cytosine <=> S-Adenosyl-L-homocysteine + 5-Methylcytosine in DNA (R04858, EC 2.1.1.37). Catalysed by DNA (cytosine-5)-methyltransferase 1: dcm (WFL_10470), WFL_20645.
  1D-myo-Inositol 3-phosphate <=> myo-Inositol. 1D-myo-Inositol 3-phosphate + H2O <=> myo-Inositol + Orthophosphate (R01187, EC 3.1.3.25). Catalysed by myo-inositol-1(or 4)-monophosphatase: suhB (WFL_13510).
  6-Phospho-D-gluconate <=> 2-Dehydro-3-deoxy-6-phospho-D-gluconate. 6-Phospho-D-gluconate <=> 2-Dehydro-3-deoxy-6-phospho-D-gluconate + H2O (R02036, EC 4.2.1.12). Catalysed by phosphogluconate dehydratase: edd (WFL_09935).
  (S)-Malate <=> Pyruvate + CO2. (S)-Malate + NADP+ <=> Pyruvate + CO2 + NADPH + H+ (R00216, EC 1.1.1.40). Catalysed by malate dehydrogenase (oxaloacetate-decarboxylating)(NADP+): maeB (WFL_13135).
  sn-Glycerol 3-phosphate <=> 1-Acyl-sn-glycerol 3-phosphate. sn-Glycerol 3-phosphate + Acyl-CoA <=> 1-Acyl-sn-glycerol 3-phosphate + CoA (R00851, EC 2.3.1.15). Catalysed by glycerol-3-phosphate O-acyltransferase: plsB (WFL_21430).
  1-Acyl-sn-glycerol 3-phosphate <=> Phosphatidate. Phosphatidate + CoA <=> 1-Acyl-sn-glycerol 3-phosphate + Acyl-CoA (R02241, EC 2.3.1.51). Catalysed by 1-acyl-sn-glycerol-3-phosphate acyltransferase: plsC (WFL_16070).
  (S)-1-Pyrroline-5-carboxylate <=> L-Proline. L-Proline + NAD+ <=> (S)-1-Pyrroline-5-carboxylate + NADH + H+ (R01248, EC 1.5.1.2). Catalysed by pyrroline-5-carboxylate reductase: proC.
  1,6-Anhydro-N-acetyl-beta-muramate <=> N-Acetylmuramic acid 6-phosphate. ATP + 1,6-Anhydro-N-acetyl-beta-muramate + H2O <=> ADP + N-Acetylmuramic acid 6-phosphate (R12755, EC 2.7.1.170). Catalysed by anhydro-N-acetylmuramic acid kinase: anmK (WFL_08855).
  Prephenate <=> L-Arogenate. Oxaloacetate + L-Arogenate <=> L-Aspartate + Prephenate (R01731, EC 2.6.1.57). Catalysed by aromatic-amino-acid transaminase: tyrB.
  alpha-D-Glucose 6-phosphate <=> D-Glucose 1-phosphate. D-Glucose 1-phosphate <=> alpha-D-Glucose 6-phosphate (R00959, EC 5.4.2.2). Catalysed by phosphoglucomutase: pgm.
  Pectin <=> Pectate. Pectin + n H2O <=> n Methanol + Pectate (R02362, EC 3.1.1.11). Catalysed by pectinesterase: ybhC (WFL_04010).
  Choline phosphate <=> CDP-choline. CTP + Choline phosphate <=> Diphosphate + CDP-choline (R01890, EC 2.7.7.15). Catalysed by choline-phosphate cytidylyltransferase: WFL_01280.
  L-Ornithine <=> D-Ornithine (R00672, EC 5.1.1.10). Catalysed by amino-acid racemase: ygeA.
  L-Arogenate <=> L-Phenylalanine. L-Arogenate <=> L-Phenylalanine + H2O + CO2 (R00691, EC 4.2.1.51). Catalysed by chorismate mutase / prephenate dehydratase: pheA.
  N-Acetyl-D-glucosamine <=> N-Acetyl-D-glucosamine 6-phosphate. ATP + N-Acetyl-D-glucosamine <=> ADP + N-Acetyl-D-glucosamine 6-phosphate (R01201, EC 2.7.1.59). Catalysed by N-acetylglucosamine kinase: nagK (WFL_05995).
  L-Ornithine <=> Putrescine. L-Ornithine <=> Putrescine + CO2 (R00670, EC 4.1.1.17). Catalysed by ornithine decarboxylase: speF (WFL_03650), speC (WFL_15750).
  Hexadecanoic acid <=> Palmitoyl-CoA. ATP + Hexadecanoic acid + CoA <=> AMP + Palmitoyl-CoA + Diphosphate (R01280, EC 6.2.1.3). Catalysed by long-chain-fatty-acid---CoA ligase: fadD (WFL_09700).
  Ubiquinone + NADH + H+ => Ubiquinol + NAD+. Ubiquinone + NADH + H+ + 4 H+ <=> Ubiquinol + NAD+ + 4 H+ (R11945, EC 7.1.1.2). Catalysed by NADH-quinone oxidoreductase subunit A: nuoA (WFL_12120); NADH-quinone oxidoreductase subunit B: nuoB (WFL_12115); NADH-quinone oxidoreductase subunit E: nuoE (WFL_12105); NADH-quinone oxidoreductase subunit F: nuoF (WFL_12100); NADH-quinone oxidoreductase subunit G: nuoG (WFL_12095); NADH-quinone oxidoreductase subunit H: nuoH (WFL_12090); NADH-quinone oxidoreductase subunit I: nuoI (WFL_12085); NADH-quinone oxidoreductase subunit J: nuoJ (WFL_12080); NADH-quinone oxidoreductase subunit K: nuoK (WFL_12075); NADH-quinone oxidoreductase subunit L: nuoL (WFL_12070); NADH-quinone oxidoreductase subunit M: nuoM (WFL_12065); NADH-quinone oxidoreductase subunit N: nuoN (WFL_12060); NADH-quinone oxidoreductase subunit C/D: nuoC (WFL_12110).
  D-Ribose 5-phosphate <=> 5-Phospho-alpha-D-ribose 1-diphosphate. ATP + D-Ribose 5-phosphate <=> AMP + 5-Phospho-alpha-D-ribose 1-diphosphate (R01049, EC 2.7.6.1). Catalysed by ribose-phosphate pyrophosphokinase: prs (WFL_06335).
  2-Oxoadipate <=> Glutaryl-CoA. 2-Oxoadipate + CoA + NAD+ <=> Glutaryl-CoA + CO2 + NADH + H+ (R01933, EC 1.2.1.-). Catalysed by dihydrolipoyl dehydrogenase: lpd; 2-oxoglutarate dehydrogenase E2 component (dihydrolipoamide succinyltransferase): sucB.
  Malonyl-[acyl-carrier protein] + Hexadecanoyl-[acp] <=> 3-Oxostearoyl-[acp]. Hexadecanoyl-[acp] + Malonyl-[acyl-carrier protein] <=> 3-Oxostearoyl-[acp] + Acyl-carrier protein + CO2 (R07762, EC 2.3.1.179, 2.3.1.41). Catalysed by 3-oxoacyl-[acyl-carrier-protein] synthase I: fabB; 3-oxoacyl-[acyl-carrier-protein] synthase II: fabF.
  3-Oxostearoyl-[acp] <=> (3R)-3-Hydroxyoctadecanoyl-[acyl-carrier protein]. 3-Oxostearoyl-[acp] + NADPH + H+ <=> (3R)-3-Hydroxyoctadecanoyl-[acyl-carrier protein] + NADP+ (R07763, EC 1.1.1.100). Catalysed by 3-oxoacyl-[acyl-carrier protein] reductase: fabG.
  (3R)-3-Hydroxyoctadecanoyl-[acyl-carrier protein] <=> (2E)-Octadecenoyl-[acp]. (3R)-3-Hydroxyoctadecanoyl-[acyl-carrier protein] <=> (2E)-Octadecenoyl-[acp] + H2O (R07764, EC 2.3.1.-, 4.2.1.-). Catalysed by 3-hydroxyacyl-[acyl-carrier-protein] dehydratase: fabZ.
  (2E)-Octadecenoyl-[acp] <=> Octadecanoyl-[acyl-carrier protein]. (2E)-Octadecenoyl-[acp] + NADH + H+ <=> Octadecanoyl-[acyl-carrier protein] + NAD+ (R07765, EC 1.3.1.9). Catalysed by enoyl-[acyl-carrier protein] reductase I: fabI.
  Octanoic acid <=> [Lipoyl-carrier protein E2]-N6-octanoyl-L-lysine. ATP + Octanoic acid + Lipoyl-carrier protein E2 <=> [Lipoyl-carrier protein E2]-N6-octanoyl-L-lysine + AMP + Diphosphate (R12429, EC 6.3.1.20). Catalysed by lipoate---protein ligase: lplA (WFL_23125).
  Retinol <=> Retinal. Retinol + NAD+ <=> Retinal + NADH + H+ (R02124, EC 1.1.1.1). Catalysed by S-(hydroxymethyl)glutathione dehydrogenase / alcohol dehydrogenase: frmA (WFL_02135); alcohol dehydrogenase, propanol-preferring: adhP (WFL_07860).
  CoA <=> Acyl-carrier protein. CoA + Apo-[acyl-carrier protein] <=> Adenosine 3',5'-bisphosphate + Acyl-carrier protein (R01625, EC 2.7.8.7, 2.7.8.-). Catalysed by holo-[acyl-carrier protein] synthase: acpS (WFL_13660); enterobactin synthetase component D / holo-[acyl-carrier protein] synthase: entD (WFL_03165); 4'-phosphopantetheinyl transferase: acpT (WFL_18250).
  Acyl-carrier protein <=> Pantetheine 4'-phosphate. Acyl-carrier protein + H2O <=> Pantetheine 4'-phosphate + Apo-[acyl-carrier protein] (R01623, EC 3.1.4.14). Catalysed by acyl carrier protein phosphodiesterase: acpH (WFL_02335).
  Pantetheine 4'-phosphate <=> Dephospho-CoA. Dephospho-CoA + H2O <=> Pantetheine 4'-phosphate + AMP (R03036, EC 3.6.1.9). Catalysed by nucleoside triphosphate diphosphatase: mazG (WFL_14600).
  Acetoacetyl-CoA <=> Acetoacetate. Acetoacetyl-CoA + Acetate <=> Acetoacetate + Acetyl-CoA (R01359, EC 2.8.3.8). Catalysed by acetate CoA-transferase: ydiF (WFL_09120).
  Acetoacetyl-CoA <=> (S)-3-Hydroxybutanoyl-CoA. (S)-3-Hydroxybutanoyl-CoA + NADP+ <=> Acetoacetyl-CoA + NADPH + H+ (R01976, EC 1.1.1.157). Catalysed by 3-hydroxybutyryl-CoA dehydrogenase: paaH.
  (S)-3-Hydroxybutanoyl-CoA <=> (R)-3-Hydroxybutanoyl-CoA (R03276, EC 5.1.2.3). Catalysed by 3-hydroxyacyl-CoA dehydrogenase / enoyl-CoA hydratase / 3-hydroxybutyryl-CoA epimerase: fadJ; 3-hydroxyacyl-CoA dehydrogenase / enoyl-CoA hydratase / 3-hydroxybutyryl-CoA epimerase / enoyl-CoA isomerase: fadB.
  3-Oxopropanoate <=> beta-Alanine. beta-Alanine + 2-Oxoglutarate <=> 3-Oxopropanoate + L-Glutamate (R00908, EC 2.6.1.19). Catalysed by 4-aminobutyrate aminotransferase: puuE; 4-aminobutyrate aminotransferase / (S)-3-amino-2-methylpropionate transaminase / 5-aminovalerate transaminase: gabT.
  Propanoyl-CoA <=> Propanoyl phosphate. Propanoyl-CoA + Orthophosphate <=> Propanoyl phosphate + CoA (R00921, EC 2.3.1.8). Catalysed by phosphate acetyltransferase: pta.

The pathway described above: Metabolic pathways - Escherichia coli W
KEGG pathway ell01100
